Organism: Mus musculus
Category: Metabolic

Description:
A triglyceride (TG, triacylglycerol, TAG, or triacylglyceride) is an ester derived from glycerol and three fatty acids. Triglycerides are the main constituents of body fat in humans and other animals, as well as vegetable fat. They are also present in the blood to enable the bidirectional transference of adipose fat and blood glucose from the liver, and are a major component of human skin oils (Wikipedia). De novo biosynthesis of triglycerides is also known as the phosphatidic acid pathway, and it is mainly associated with the liver and adipose tissue. All membrane-localized enzymes are coloured dark green in the image. First, dihydroxyacetone phosphate (or glycerone phosphate) from glycolysis is used by the cytosolic enzyme glycerol-3-phosphate dehydrogenase [NAD(+)] to synthesize sn-glycerol 3-phosphate. Second, the mitochondrial outer membrane enzyme glycerol-3-phosphate acyltransferase esterifies an acyl-group to the sn-1 position of sn-glycerol 3-phosphate to form 1-acyl-sn-glycerol 3-phosphate (lysophosphatidic acid or LPA). The next three steps are localized to the endoplasmic reticulum membrane. The enzyme 1-acyl-sn-glycerol-3-phosphate acyltransferase converts LPA into phosphatidic acid (1,2-diacyl-sn-glycerol 3-phosphate) by esterifying an acyl-group to the sn-2 position of the glycerol backbone. Next, magnesium-dependent phosphatidate phosphatase catalyzes the conversion of phosphatidic acid into diacylglycerol. Last, the enzyme diacylglycerol O-acyltransferase synthesizes triacylglycerol from diacylglycerol and a fatty acyl-CoA.

Reactions and transport:
1. NADH + Dihydroxyacetone phosphate + Hydrogen Ion => NAD + Glycerol 3-phosphate; catalyst: Glycerol-3-phosphate dehydrogenase [NAD(+)], cytoplasmic (Gpd1)
2. Heneicosanoyl-CoA + Glycerol 3-phosphate => Coenzyme A + LPA(21:0/0:0); catalyst: Glycerol-3-phosphate acyltransferase 1, mitochondrial (Gpam)
3. Transport: LPA(21:0/0:0) [Mitochondrial Outer Membrane] => LPA(21:0/0:0) [Endoplasmic Reticulum Membrane]
4. Heneicosanoyl-CoA + LPA(21:0/0:0) => Coenzyme A + PA(21:0/21:0); catalyst: 1-acyl-sn-glycerol-3-phosphate acyltransferase beta (Agpat2)
5. Water + PA(21:0/21:0) => Phosphate + DG(21:0/21:0/0:0); catalyst: Phosphatidate phosphatase LPIN1 (Lpin1)
6. Isodocosanoyl-CoA + DG(21:0/21:0/0:0) => Coenzyme A + TG(21:0/21:0/i-22:0); catalyst: Diacylglycerol O-acyltransferase 1 (Dgat1)

Linked pathways:
Glycolysis via Dihydroxyacetone phosphate

Proteins:
Diacylglycerol O-acyltransferase 1 (Dgat1, Q9Z2A7); Glycerol-3-phosphate acyltransferase 1, mitochondrial (Gpam, Q61586); Phosphatidate phosphatase LPIN1 (Lpin1, Q91ZP3); 1-acyl-sn-glycerol-3-phosphate acyltransferase beta (Agpat2, Q8K3K7); Glycerol-3-phosphate dehydrogenase [NAD(+)], cytoplasmic (Gpd1, P13707)

Metabolites:
Coenzyme A; DG(21:0/21:0/0:0); Dihydroxyacetone phosphate; Glycerol 3-phosphate; Heneicosanoyl-CoA; Hydrogen Ion; Isodocosanoyl-CoA; LPA(21:0/0:0); NAD; NADH; PA(21:0/21:0); Phosphate; TG(21:0/21:0/i-22:0); Water

Pathway: De Novo Triacylglycerol Biosynthesis TG(21:0/21:0/i-22:0) (SMP0102259, PW103299)